# Microbial metabolism in diverse environments - Ralstonia pseudosolanacearum FQY_4 (part 2 of 3)
KEGG pathway rse01120
Organism: Ralstonia pseudosolanacearum FQY_4 (Prokaryotes > Bacteria > Betaproteobacteria > Ralstonia)
Genes are placed on KEGG's reference pathway by orthology. The organism may not use every step.

[Further reactions]
  5-Oxopentanoate <=> Glutarate. 5-Oxopentanoate + NAD+ + H2O <=> Glutarate + NADH + H+ (R02401, EC 1.2.1.20). Catalysed by succinate-semialdehyde dehydrogenase / glutarate-semialdehyde dehydrogenase: F504_32, F504_5081.
  Glutarate <=> Glutaryl-CoA. Glutarate + Succinyl-CoA <=> Glutaryl-CoA + Succinate (R13035, EC 2.8.3.-). Catalysed by glutaryl-CoA transferase: F504_816.
  Glutaryl-CoA <=> Crotonoyl-CoA. Glutaryl-CoA + Electron-transferring flavoprotein <=> Crotonoyl-CoA + Reduced electron-transferring flavoprotein + CO2 (R02488, EC 1.3.8.6). Catalysed by glutaryl-CoA dehydrogenase: F504_776.
  Delta1-Piperideine-2-carboxylate <=> L-Pipecolate. L-Pipecolate + NADP+ <=> Delta1-Piperideine-2-carboxylate + NADPH + H+ (R02203, EC 1.5.1.1). Catalysed by 1-piperideine-2-carboxylate/1-pyrroline-2-carboxylate reductase [NAD(P)H]: F504_3400.
  L-2-Aminoadipate 6-semialdehyde <=> L-2-Aminoadipate (R13037). Catalysed by L-aminoadipate-semialdehyde dehydrogenase: F504_172, F504_5055.
  trans-3-Hydroxycinnamate <=> trans-2,3-Dihydroxycinnamate. trans-3-Hydroxycinnamate + Oxygen + NADH + H+ <=> trans-2,3-Dihydroxycinnamate + H2O + NAD+ (R06787, EC 1.14.13.127). Catalysed by 3-(3-hydroxy-phenyl)propionate hydroxylase: F504_4517.
  p-Tolualdehyde <=> Toluate. p-Tolualdehyde + NADP+ + H2O <=> Toluate + NADPH + H+ (R05289, EC 1.2.1.28). Catalysed by benzaldehyde dehydrogenase (NAD): F504_3669.
  2-Methylbenzaldehyde <=> o-Toluate. 2-Methylbenzaldehyde + NADP+ + H2O <=> o-Toluate + NADPH + H+ (R05663, EC 1.2.1.28). Catalysed by benzaldehyde dehydrogenase (NAD): F504_3669.
  3-Methylbenzaldehyde <=> m-Methylbenzoate. 3-Methylbenzaldehyde + NADP+ + H2O <=> m-Methylbenzoate + NADPH + H+ (R05664, EC 1.2.1.28). Catalysed by benzaldehyde dehydrogenase (NAD): F504_3669.
  Acetate <=> Acetyl-CoA. ATP + Acetate + CoA <=> AMP + Diphosphate + Acetyl-CoA (R00235, EC 6.2.1.1). Catalysed by acetyl-CoA synthetase: F504_1898, F504_4573, F504_4761.
  10-Formyltetrahydrofolate <=> 5,10-Methenyltetrahydrofolate. 5,10-Methenyltetrahydrofolate + H2O <=> 10-Formyltetrahydrofolate + H+ (R01655, EC 3.5.4.9). Catalysed by methylenetetrahydrofolate dehydrogenase (NADP+) / methenyltetrahydrofolate cyclohydrolase: F504_1745.
  5,10-Methenyltetrahydrofolate <=> 5,10-Methylenetetrahydrofolate. 5,10-Methylenetetrahydrofolate + NADP+ <=> 5,10-Methenyltetrahydrofolate + NADPH (R01220, EC 1.5.1.5). Catalysed by methylenetetrahydrofolate dehydrogenase (NADP+) / methenyltetrahydrofolate cyclohydrolase: F504_1745.
  5,10-Methylenetetrahydrofolate <=> 5-Methyltetrahydrofolate. 5-Methyltetrahydrofolate + NAD+ <=> 5,10-Methylenetetrahydrofolate + NADH + H+ (R07168, EC 1.5.1.54). Catalysed by methylenetetrahydrofolate reductase (NADH): F504_100.
  Naphthalene <=> cis-1,2-Dihydronaphthalene-1,2-diol. Naphthalene + Oxygen + NADH + H+ <=> cis-1,2-Dihydronaphthalene-1,2-diol + NAD+ (R02968, EC 1.14.12.12). Catalysed by naphthalene 1,2-dioxygenase ferredoxin component: F504_1059; naphthalene 1,2-dioxygenase ferredoxin reductase component: F504_1062.
  Maleic acid <=> Fumarate (R01087, EC 5.2.1.1). Catalysed by maleate isomerase: F504_1567.
  (2R)-O-Phospho-3-sulfolactate <=> (2R)-3-Sulfolactate. (2R)-O-Phospho-3-sulfolactate + H2O <=> (2R)-3-Sulfolactate + Orthophosphate (R05789, EC 3.1.3.71). Catalysed by 2-phosphosulfolactate phosphatase: F504_1302.
  (2R)-3-Sulfolactate <=> 3-Sulfopyruvate. (2R)-3-Sulfolactate + NAD+ <=> 3-Sulfopyruvate + NADH + H+ (R07136, EC 1.1.1.37). Catalysed by malate dehydrogenase: F504_1948.
  D-Galactonate <=> 2-Dehydro-3-deoxy-D-galactonate. D-Galactonate <=> 2-Dehydro-3-deoxy-D-galactonate + H2O (R03033, EC 4.2.1.6). Catalysed by galactonate dehydratase: F504_2677.
  5-Carboxymethyl-2-hydroxymuconate <=> 5-Carboxy-2-oxohept-3-enedioate (R04379, EC 5.3.3.10). Catalysed by 5-carboxymethyl-2-hydroxymuconate isomerase: F504_2377.
  2,3-Dihydroxy-p-cumate <=> 2-Hydroxy-3-carboxy-6-oxo-7-methylocta-2,4-dienoate. 2,3-Dihydroxy-p-cumate + Oxygen <=> 2-Hydroxy-3-carboxy-6-oxo-7-methylocta-2,4-dienoate (R05248, EC 1.13.11.-). Catalysed by 2,3-dihydroxy-p-cumate/2,3-dihydroxybenzoate 3,4-dioxygenase: cmtC (F504_4329).
  2-Hydroxy-3-carboxy-6-oxo-7-methylocta-2,4-dienoate <=> 2-Hydroxy-6-oxo-7-methylocta-2,4-dienoate. 2-Hydroxy-3-carboxy-6-oxo-7-methylocta-2,4-dienoate <=> 2-Hydroxy-6-oxo-7-methylocta-2,4-dienoate + CO2 (R05377, EC 4.1.1.-). Catalysed by HCOMODA/2-hydroxy-3-carboxy-muconic semialdehyde decarboxylase: F504_4328.
  2-Dehydro-3-deoxy-D-gluconate <=> 2-Dehydro-3-deoxy-6-phospho-D-gluconate. ATP + 2-Dehydro-3-deoxy-D-gluconate <=> ADP + 2-Dehydro-3-deoxy-6-phospho-D-gluconate (R01541, EC 2.7.1.45). Catalysed by 2-dehydro-3-deoxygluconokinase: F504_4680.
  3-Oxopropanoate <=> Acetyl-CoA. 3-Oxopropanoate + CoA + NAD+ <=> Acetyl-CoA + CO2 + NADH + H+ (R00705, EC 1.2.1.18, 1.2.1.27). Catalysed by malonate-semialdehyde dehydrogenase (acetylating) / methylmalonate-semialdehyde dehydrogenase: F504_2482, F504_4142, F504_4574.
  3-Oxopropanoate <=> Acetyl-CoA. 3-Oxopropanoate + CoA + NADP+ <=> Acetyl-CoA + CO2 + NADPH + H+ (R00706, EC 1.2.1.18). Catalysed by malonate-semialdehyde dehydrogenase (acetylating) / methylmalonate-semialdehyde dehydrogenase: F504_2482, F504_4142, F504_4574.
  (S)-Malate <=> Pyruvate + CO2. (S)-Malate + NADP+ <=> Pyruvate + CO2 + NADPH + H+ (R00216, EC 1.1.1.40). Catalysed by malate dehydrogenase (oxaloacetate-decarboxylating)(NADP+): F504_1374, F504_2076, F504_2693.
  2-Oxo-2,3-dihydrofuran-5-acetate <=> 3-Oxoadipate. 2-Oxo-2,3-dihydrofuran-5-acetate + H2O <=> 3-Oxoadipate (R02991, EC 3.1.1.24). Catalysed by 3-oxoadipate enol-lactonase: F504_2210, F504_319.
  Benzaldehyde <=> Benzoate. Benzaldehyde + NAD+ + H2O <=> Benzoate + NADH + H+ (R01419, EC 1.2.1.28). Catalysed by benzaldehyde dehydrogenase (NAD): F504_3669.
  Nitrite <=> Ammonia. Ammonia + 3 NADP+ + 2 H2O <=> Nitrite + 3 NADPH + 3 H+ (R00789, EC 1.7.1.4). Catalysed by nitrite reductase [NAD(P)H] large subunit: F504_4716.
  Thiosulfate <=> Sulfate. Thiosulfate + 5 H2O + 8 Ferricytochrome c <=> 2 Sulfate + 8 Ferrocytochrome c + 10 H+ (R10151). Catalysed by L-cysteine S-thiosulfotransferase: soxA (F504_3297); L-cysteine S-thiosulfotransferase: soxX (F504_3296); S-sulfosulfanyl-L-cysteine sulfohydrolase: soxB (F504_3294); sulfur-oxidizing protein SoxY: soxY (F504_3300); sulfur-oxidizing protein SoxZ: soxZ (F504_3299).
  Hydrogen sulfide <=> Sulfur. Hydrogen sulfide + 2 Ferricytochrome c <=> Sulfur + 2 Ferrocytochrome c + 2 H+ (R09499, EC 1.8.2.3). Catalysed by sulfide dehydrogenase [flavocytochrome c] flavoprotein chain: F504_3303; cytochrome subunit of sulfide dehydrogenase: F504_3304.
  Acetaldehyde <=> Acetate. Acetaldehyde + NAD+ + H2O <=> Acetate + NADH + H+ (R00710, EC 1.2.1.3). Catalysed by aldehyde dehydrogenase (NAD+): F504_1499, F504_2302.
  Acetaldehyde <=> Acetate. Acetaldehyde + NADP+ + H2O <=> Acetate + NADPH + H+ (R00711, EC 1.2.1.-). Catalysed by aldehyde dehydrogenase: F504_3151.
  Glycolate <=> Glyoxylate. Glycolate + NADP+ <=> Glyoxylate + NADPH + H+ (R00465, EC 1.1.1.79). Catalysed by glyoxylate/hydroxypyruvate/2-ketogluconate reductase: F504_1001, F504_4257; glyoxylate/hydroxypyruvate reductase: F504_278.
  Glycolate <=> Glyoxylate. Glycolate + Oxygen <=> Glyoxylate + Hydrogen peroxide (R00475, EC 1.1.3.15). Catalysed by glycolate dehydrogenase FAD-linked subunit: F504_2568; glycolate dehydrogenase FAD-binding subunit: F504_2569; glycolate dehydrogenase iron-sulfur subunit: F504_2570.
  Glycolate <=> Glyoxylate. Glycolate + Acceptor <=> Glyoxylate + Reduced acceptor (R00476, EC 1.1.99.14). Catalysed by glycolate dehydrogenase FAD-linked subunit: F504_2568; glycolate dehydrogenase FAD-binding subunit: F504_2569; glycolate dehydrogenase iron-sulfur subunit: F504_2570.
  Fumarate + Acetoacetate <=> 4-Fumarylacetoacetate. Acetoacetate + Fumarate <=> 4-Fumarylacetoacetate + H2O (R01364, EC 3.7.1.2). Catalysed by fumarylacetoacetase: F504_4530; fumarylacetoacetate (FAA) hydrolase: F504_322.
  (S)-Malate <=> Glyoxylate. (S)-Malate + CoA <=> Acetyl-CoA + H2O + Glyoxylate (R00472, EC 2.3.3.9). Catalysed by malate synthase: F504_1406.
  Pyruvate <=> Phosphoenolpyruvate. ATP + Pyruvate <=> ADP + Phosphoenolpyruvate (R00200, EC 2.7.1.40). Catalysed by pyruvate kinase: F504_4915, F504_585.
  Pyruvate <=> Acetyl-CoA. Pyruvate + CoA + NAD+ <=> Acetyl-CoA + CO2 + NADH + H+ (R00209, EC 1.2.1.104). Catalysed by pyruvate dehydrogenase E1 component: F504_1740; dihydrolipoyl dehydrogenase: F504_1300, F504_1737; pyruvate dehydrogenase E2 component (dihydrolipoyllysine-residue acetyltransferase): F504_1739.
  Pyruvate + Succinate semialdehyde <=> 2,4-Dihydroxyhept-2-enedioate. Succinate semialdehyde + Pyruvate <=> 2,4-Dihydroxyhept-2-enedioate (R01647, EC 4.1.2.52). Catalysed by 4-hydroxy-2-oxoheptanedioate aldolase: F504_1760, F504_5083.
  Succinate semialdehyde <=> Succinate. Succinate semialdehyde + NAD+ + H2O <=> Succinate + NADH + H+ (R00713, EC 1.2.1.16). Catalysed by succinate-semialdehyde dehydrogenase / glutarate-semialdehyde dehydrogenase: F504_32, F504_5081.
  Succinate semialdehyde <=> Succinate. Succinate semialdehyde + NADP+ + H2O <=> Succinate + NADPH + H+ (R00714, EC 1.2.1.16, 1.2.1.79). Catalysed by succinate-semialdehyde dehydrogenase / glutarate-semialdehyde dehydrogenase: F504_32, F504_5081.
  (S)-3-Hydroxybutanoyl-CoA <=> Acetoacetyl-CoA. (S)-3-Hydroxybutanoyl-CoA + NADP+ <=> Acetoacetyl-CoA + NADPH + H+ (R01976, EC 1.1.1.157). Catalysed by 3-hydroxybutyryl-CoA dehydrogenase: F504_1964, F504_261.
  2-Hydroxymuconate semialdehyde <=> 3-Carboxy-2-hydroxymuconate semialdehyde. 2-Hydroxymuconate semialdehyde + CO2 <=> 3-Carboxy-2-hydroxymuconate semialdehyde (R02763, EC 4.1.1.-). Catalysed by HCOMODA/2-hydroxy-3-carboxy-muconic semialdehyde decarboxylase: F504_4328.
  Oxaloacetate <=> Phosphoenolpyruvate. GTP + Oxaloacetate <=> GDP + Phosphoenolpyruvate + CO2 (R00431, EC 4.1.1.32). Catalysed by phosphoenolpyruvate carboxykinase (GTP): F504_19.
  Oxaloacetate <=> Phosphoenolpyruvate. ITP + Oxaloacetate <=> IDP + Phosphoenolpyruvate + CO2 (R00726, EC 4.1.1.32). Catalysed by phosphoenolpyruvate carboxykinase (GTP): F504_19.
  Adipyl-CoA <=> 5-Carboxy-2-pentenoyl-CoA. Adipyl-CoA + FAD <=> 5-Carboxy-2-pentenoyl-CoA + FADH2 (R06943, EC 1.3.99.-). Catalysed by acyl-CoA dehydrogenase: F504_4533.
  L-Glutamate <=> L-Glutamine. 2 L-Glutamate + NADP+ <=> L-Glutamine + 2-Oxoglutarate + NADPH + H+ (R00114, EC 1.4.1.13). Catalysed by glutamate synthase (NADPH) large chain: F504_2932; glutamate synthase (NADPH) small chain: F504_2931.
  L-Glutamate <=> 2-Oxoglutarate. L-Glutamate + NAD+ + H2O <=> 2-Oxoglutarate + Ammonia + NADH + H+ (R00243, EC 1.4.1.3). Catalysed by glutamate dehydrogenase (NAD(P)+): F504_508.
  2-Oxoglutarate <=> Succinyl-CoA. 2-Oxoglutarate + CoA + NAD+ <=> Succinyl-CoA + CO2 + NADH + H+ (R08549, EC 1.2.1.105). Catalysed by 2-oxoglutarate dehydrogenase E1 component: F504_1298, F504_4820; dihydrolipoyl dehydrogenase: F504_1300, F504_1737; 2-oxoglutarate dehydrogenase E2 component (dihydrolipoamide succinyltransferase): F504_1299.
  4-Aminobutanoate <=> Succinate semialdehyde. 4-Aminobutanoate + 2-Oxoglutarate <=> Succinate semialdehyde + L-Glutamate (R01648, EC 2.6.1.19). Catalysed by 4-aminobutyrate aminotransferase: F504_33.
  L-Glutamate <=> L-Glutamyl-tRNA(Glu). tRNA(Glu) + L-Glutamate + ATP <=> L-Glutamyl-tRNA(Glu) + Diphosphate + AMP (R05578, EC 6.1.1.17). Catalysed by glutamyl-tRNA synthetase: F504_1206.
  L-Glutamyl-tRNA(Glu) <=> (S)-4-Amino-5-oxopentanoate. L-Glutamyl-tRNA(Glu) + NADPH + H+ <=> (S)-4-Amino-5-oxopentanoate + tRNA(Glu) + NADP+ (R04109, EC 1.2.1.70). Catalysed by glutamyl-tRNA reductase: F504_2831.
  (S)-4-Amino-5-oxopentanoate <=> 5-Aminolevulinate. 5-Aminolevulinate <=> (S)-4-Amino-5-oxopentanoate (R02272, EC 5.4.3.8). Catalysed by glutamate-1-semialdehyde 2,1-aminomutase: F504_1816, F504_679.
  5-Aminolevulinate <=> Porphobilinogen. 2 5-Aminolevulinate <=> Porphobilinogen + 2 H2O (R00036, EC 4.2.1.24). Catalysed by porphobilinogen synthase: F504_2958.
  Porphobilinogen <=> Hydroxymethylbilane. 4 Porphobilinogen + H2O <=> Hydroxymethylbilane + 4 Ammonia (R00084, EC 2.5.1.61). Catalysed by hydroxymethylbilane synthase: F504_2310.
  Hydroxymethylbilane <=> Uroporphyrinogen III. Hydroxymethylbilane <=> Uroporphyrinogen III + H2O (R03165, EC 4.2.1.75). Catalysed by uroporphyrinogen III methyltransferase / synthase: F504_2309.
  Uroporphyrinogen III <=> Precorrin 2. 2 S-Adenosyl-L-methionine + Uroporphyrinogen III <=> 2 S-Adenosyl-L-homocysteine + Precorrin 2 (R03194, EC 2.1.1.107). Catalysed by uroporphyrin-III C-methyltransferase: F504_2378; uroporphyrinogen III methyltransferase / synthase: F504_2309.
  Isocitrate <=> Glyoxylate. Isocitrate <=> Succinate + Glyoxylate (R00479, EC 4.1.3.1). Catalysed by isocitrate/methylisocitrate lyase: F504_1401.
  3-Phospho-D-glycerate <=> 3-Phosphonooxypyruvate. 3-Phospho-D-glycerate + NAD+ <=> 3-Phosphonooxypyruvate + NADH + H+ (R01513, EC 1.1.1.95). Catalysed by D-3-phosphoglycerate dehydrogenase / 2-oxoglutarate reductase: F504_17.
  Glycerone phosphate <=> Methylglyoxal. Glycerone phosphate <=> Methylglyoxal + Orthophosphate (R01016, EC 4.2.3.3). Catalysed by methylglyoxal synthase: F504_2142.
  D-Ribose 5-phosphate <=> 5-Phospho-alpha-D-ribose 1-diphosphate. ATP + D-Ribose 5-phosphate <=> AMP + 5-Phospho-alpha-D-ribose 1-diphosphate (R01049, EC 2.7.6.1). Catalysed by ribose-phosphate pyrophosphokinase: F504_217, F504_416.
  D-Lysine <=> 6-Amino-2-oxohexanoate. D-Lysine + 2-Oxo acid <=> 6-Amino-2-oxohexanoate + D-Amino acid (R02851, EC 2.6.1.21). Catalysed by D-alanine transaminase: F504_4504.
  Delta1-Piperideine-2-carboxylate <=> L-Pipecolate. L-Pipecolate + NAD+ <=> Delta1-Piperideine-2-carboxylate + NADH + H+ (R02201, EC 1.5.1.1). Catalysed by 1-piperideine-2-carboxylate/1-pyrroline-2-carboxylate reductase [NAD(P)H]: F504_3400.
  L-Serine <=> O-Acetyl-L-serine. L-Serine + Acetyl-CoA <=> O-Acetyl-L-serine + CoA (R00586, EC 2.3.1.30). Catalysed by serine O-acetyltransferase: F504_1189, F504_4904.
  Hydrogen sulfide + O-Acetyl-L-serine <=> Acetate + L-Cysteine. O-Acetyl-L-serine + Hydrogen sulfide <=> L-Cysteine + Acetate (R00897, EC 2.5.1.47). Catalysed by cysteine synthase: F504_3717.
  L-Serine <=> 5,10-Methylenetetrahydromethanopterin. L-Serine + 5,6,7,8-Tetrahydromethanopterin <=> 5,10-Methylenetetrahydromethanopterin + Glycine + H2O (R09099, EC 2.1.2.1). Catalysed by glycine hydroxymethyltransferase: F504_747.
  2-Phospho-D-glycerate <=> 3-Phospho-D-glycerate (R01518, EC 5.4.2.11). Catalysed by 2,3-bisphosphoglycerate-dependent phosphoglycerate mutase: F504_375; 2,3-bisphosphoglycerate-dependent phosphoglycerate mutase: F504_528.
  alpha-D-Glucose 6-phosphate <=> beta-D-Fructose 6-phosphate (R02740, EC 5.3.1.9). Catalysed by glucose-6-phosphate isomerase: F504_1668.
  Homogentisate <=> 4-Maleylacetoacetate. Homogentisate + Oxygen <=> 4-Maleylacetoacetate (R02519, EC 1.13.11.5). Catalysed by homogentisate 1,2-dioxygenase: F504_4529.
  4-Maleylacetoacetate <=> 4-Fumarylacetoacetate (R03181, EC 5.2.1.2). Catalysed by maleylacetoacetate isomerase: F504_1056, F504_405.
  2,5-Dihydroxybenzoate <=> Maleylpyruvate. 2,5-Dihydroxybenzoate + Oxygen <=> Maleylpyruvate (R02656, EC 1.13.11.4). Catalysed by gentisate 1,2-dioxygenase: F504_1058, F504_1564.
  3-Fumarylpyruvate <=> Fumarate + Pyruvate. 3-Fumarylpyruvate + H2O <=> Fumarate + Pyruvate (R01085, EC 3.7.1.20). Catalysed by fumarylpyruvate hydrolase: F504_1057, F504_404.
  4-Hydroxybenzoate <=> Phenol. 4-Hydroxybenzoate <=> Phenol + CO2 (R01238, EC 4.1.1.61). Catalysed by flavin prenyltransferase: ubiX (F504_2836).
  3,4-Dihydroxybenzoate <=> 3-Carboxy-cis,cis-muconate. 3,4-Dihydroxybenzoate + Oxygen <=> 3-Carboxy-cis,cis-muconate (R01631, EC 1.13.11.3). Catalysed by protocatechuate 3,4-dioxygenase, alpha subunit: F504_1485; protocatechuate 3,4-dioxygenase, beta subunit: F504_1484.
  Formate <=> CO2. Formate + NAD+ <=> H+ + CO2 + NADH (R00519, EC 1.17.1.9). Catalysed by formate dehydrogenase major subunit: F504_2333; formate dehydrogenase iron-sulfur subunit: F504_2332; formate dehydrogenase subunit gamma: F504_2330.
  4-Hydroxybenzoate <=> 3,4-Dihydroxybenzoate. 4-Hydroxybenzoate + Oxygen + NADPH + H+ <=> 3,4-Dihydroxybenzoate + NADP+ + H2O (R01298, EC 1.14.13.2). Catalysed by p-hydroxybenzoate 3-monooxygenase: F504_2203.
  4-Hydroxybenzoate <=> 4-Hydroxybenzoyl-CoA. 4-Hydroxybenzoyl-CoA + H2O <=> 4-Hydroxybenzoate + CoA (R01301, EC 3.1.2.23). Catalysed by 4-hydroxybenzoyl-CoA thioesterase: F504_1562, F504_3544.
  2,3-Dihydroxybenzoate <=> 3-Carboxy-2-hydroxymuconate semialdehyde. 2,3-Dihydroxybenzoate + Oxygen <=> 3-Carboxy-2-hydroxymuconate semialdehyde (R01507, EC 1.13.11.14). Catalysed by 2,3-dihydroxy-p-cumate/2,3-dihydroxybenzoate 3,4-dioxygenase: cmtC.
  S-(Hydroxymethyl)glutathione <=> S-Formylglutathione. S-(Hydroxymethyl)glutathione + NAD+ <=> S-Formylglutathione + NADH + H+ (R06983, EC 1.1.1.284). Catalysed by S-(hydroxymethyl)glutathione dehydrogenase / alcohol dehydrogenase: F504_619.
  S-Formylglutathione <=> Formate. S-Formylglutathione + H2O <=> Formate + Glutathione (R00527, EC 3.1.2.12). Catalysed by S-formylglutathione hydrolase: F504_618.
  3-Hydroxybenzaldehyde <=> 3-Hydroxybenzoate. 3-Hydroxybenzaldehyde + NAD+ + H2O <=> 3-Hydroxybenzoate + NADH + H+ (R07667, EC 1.2.1.28). Catalysed by benzaldehyde dehydrogenase (NAD): F504_3669.
  4-Hydroxybenzaldehyde <=> 4-Hydroxybenzoate. 4-Hydroxybenzaldehyde + NAD+ + H2O <=> 4-Hydroxybenzoate + NADH + H+ (R01293, EC 1.2.1.28). Catalysed by benzaldehyde dehydrogenase (NAD): F504_3669.
  D-Gluconic acid <=> 6-Phospho-D-gluconate. ATP + D-Gluconic acid <=> ADP + 6-Phospho-D-gluconate (R01737, EC 2.7.1.12). Catalysed by gluconokinase: F504_4256, F504_465.
  D-Gluconic acid <=> 2-Keto-D-gluconic acid. D-Gluconic acid + NADP+ <=> 2-Keto-D-gluconic acid + NADPH + H+ (R01739, EC 1.1.1.215). Catalysed by glyoxylate/hydroxypyruvate/2-ketogluconate reductase: F504_1001, F504_4257.
  L-Aspartate 4-semialdehyde <=> (2S,4S)-4-Hydroxy-2,3,4,5-tetrahydrodipicolinate. L-Aspartate 4-semialdehyde + Pyruvate <=> (2S,4S)-4-Hydroxy-2,3,4,5-tetrahydrodipicolinate + H2O (R10147, EC 4.3.3.7). Catalysed by 4-hydroxy-tetrahydrodipicolinate synthase: F504_1171, F504_2064, F504_4001, F504_678.
  Pimeloyl-CoA <=> 6-Carboxyhex-2-enoyl-CoA. Pimeloyl-CoA + NAD+ <=> 6-Carboxyhex-2-enoyl-CoA + NADH + H+ (R05311, EC 1.3.1.62). Catalysed by pimeloyl-CoA dehydrogenase large subunit: F504_1999; pimeloyl-CoA dehydrogenase small subunit: F504_1998.
  3-Hydroxypimeloyl-CoA <=> 3-Oxopimeloyl-CoA. 3-Hydroxypimeloyl-CoA + NAD+ <=> 3-Oxopimeloyl-CoA + NADH + H+ (R05305, EC 1.1.1.35). Catalysed by 3-hydroxyacyl-CoA dehydrogenase: F504_1630, F504_502.
  3-Oxopimeloyl-CoA <=> Glutaryl-CoA. 3-Oxopimeloyl-CoA + CoA <=> Glutaryl-CoA + Acetyl-CoA (R05586, EC 2.3.1.16). Catalysed by acetyl-CoA acyltransferase: F504_503.
  Dimethylamine <=> Methylamine. Dimethylamine + H2O + Electron-transferring flavoprotein <=> Methylamine + Formaldehyde + Reduced electron-transferring flavoprotein (R01588, EC 1.5.8.1). Catalysed by dimethylamine/trimethylamine dehydrogenase: F504_4539.
  Trimethylamine <=> Dimethylamine. Trimethylamine + H2O + Electron-transferring flavoprotein <=> Dimethylamine + Formaldehyde + Reduced electron-transferring flavoprotein (R02511, EC 1.5.8.2). Catalysed by dimethylamine/trimethylamine dehydrogenase: F504_4539.
  Xanthine <=> Urate. Xanthine + NAD+ + H2O <=> Urate + NADH + H+ (R02103, EC 1.17.1.4). Catalysed by xanthine dehydrogenase small subunit: F504_2048; xanthine dehydrogenase large subunit: F504_2049.
  5-Hydroxyisourate <=> 5-Hydroxy-2-oxo-4-ureido-2,5-dihydro-1H-imidazole-5-carboxylate. 5-Hydroxyisourate + H2O <=> 5-Hydroxy-2-oxo-4-ureido-2,5-dihydro-1H-imidazole-5-carboxylate (R06601, EC 3.5.2.17). Catalysed by 5-hydroxyisourate hydrolase: F504_2069.
  (S)-Allantoin <=> Allantoate. (S)-Allantoin + H2O <=> Allantoate (R02425, EC 3.5.2.5). Catalysed by allantoinase: F504_2073.
  Allantoate <=> (S)-Ureidoglycolate + Urea. Allantoate + H2O <=> (S)-Ureidoglycolate + Urea (R02422, EC 3.5.3.4). Catalysed by allantoicase: F504_3317.
  Urea <=> HCO3- + Ammonia. Urea + 2 H2O <=> HCO3- + 2 Ammonia (R13420, EC 3.5.1.5). Catalysed by urease subunit alpha: F504_1985; urease subunit beta: F504_1986; urease subunit gamma: F504_1988.
  Ammonia <=> L-Glutamine. ATP + L-Glutamate + Ammonia <=> ADP + Orthophosphate + L-Glutamine (R00253, EC 6.3.1.2). Catalysed by glutamine synthetase: F504_4331.
  Urate <=> 5-Hydroxyisourate. Urate + NADH + H+ + Oxygen <=> 5-Hydroxyisourate + NAD+ + H2O (R09514, EC 1.14.13.113). Catalysed by FAD-dependent urate hydroxylase: F504_1880.
  Sulfite <=> Sulfate. Sulfite + H2O + 2 Ferricytochrome c <=> Sulfate + 2 Ferrocytochrome c + 2 H+ (R00528, EC 1.8.2.1). Catalysed by sulfite dehydrogenase (cytochrome) subunit A: F504_834.
  O-Succinyl-L-homoserine + Hydrogen sulfide <=> L-Homocysteine + Succinate (R01288, EC 2.5.1.48). Catalysed by cystathionine gamma-synthase: F504_4442.
  3-Oxoadipate <=> 3-Oxoadipyl-CoA. Succinyl-CoA + 3-Oxoadipate <=> Succinate + 3-Oxoadipyl-CoA (R02990, EC 2.8.3.6). Catalysed by 3-oxoadipate CoA-transferase, alpha subunit: F504_2214; 3-oxoadipate CoA-transferase, beta subunit: F504_2213.
  Anthranilate <=> Anthraniloyl-CoA. ATP + Anthranilate + CoA <=> AMP + Diphosphate + Anthraniloyl-CoA (R00982, EC 6.2.1.32). Catalysed by 2-aminobenzoate-CoA ligase: F504_3543.
  Anthraniloyl-CoA <=> 2-Amino-5-oxocyclohex-1-enecarbonyl-CoA. Anthraniloyl-CoA + Oxygen + 2 NADH + 2 H+ <=> 2-Amino-5-oxocyclohex-1-enecarbonyl-CoA + H2O + 2 NAD+ (R03998, EC 1.14.13.40). Catalysed by anthraniloyl-CoA monooxygenase: F504_1563, F504_3538.
  Anthraniloyl-CoA <=> 2-Amino-5-oxocyclohex-1-enecarbonyl-CoA. Anthraniloyl-CoA + Oxygen + 2 NADPH + 2 H+ <=> 2-Amino-5-oxocyclohex-1-enecarbonyl-CoA + H2O + 2 NADP+ (R03999, EC 1.14.13.40). Catalysed by anthraniloyl-CoA monooxygenase: F504_1563, F504_3538.
  Thiosulfate <=> Sulfite. Thiosulfate + Cyanide ion <=> Sulfite + Thiocyanate (R01931, EC 2.8.1.1). Catalysed by thiosulfate/3-mercaptopyruvate sulfurtransferase: F504_2185.
  Parapyruvate <=> Pyruvate. Parapyruvate <=> 2 Pyruvate (R00008, EC 4.1.3.17). Catalysed by 4-hydroxy-4-methyl-2-oxoglutarate aldolase: F504_4727.
  D-Glucose 1-phosphate <=> UDP-glucose. UTP + D-Glucose 1-phosphate <=> Diphosphate + UDP-glucose (R00289, EC 2.7.7.9). Catalysed by UTP--glucose-1-phosphate uridylyltransferase: F504_2198, F504_3493.
  UDP-glucose <=> UDP-glucuronate. UDP-glucose + H2O + 2 NAD+ <=> UDP-glucuronate + 2 NADH + 2 H+ (R00286, EC 1.1.1.22). Catalysed by UDPglucose 6-dehydrogenase: F504_891.
  4-Carboxy-4-hydroxy-2-oxoadipate <=> Pyruvate + Oxaloacetate. 4-Carboxy-4-hydroxy-2-oxoadipate <=> Oxaloacetate + Pyruvate (R00350, EC 4.1.3.17). Catalysed by 4-hydroxy-4-methyl-2-oxoglutarate aldolase: F504_4727.
  O-Phospho-L-serine <=> L-Serine. O-Phospho-L-serine + H2O <=> L-Serine + Orthophosphate (R00582, EC 3.1.3.3). Catalysed by phosphoserine phosphatase: F504_1696.
  (R)-Lactate <=> Pyruvate. (R)-Lactate + NAD+ <=> Pyruvate + NADH + H+ (R00704, EC 1.1.1.28). Catalysed by D-lactate dehydrogenase: F504_3154.
  Ethanol <=> Acetaldehyde. Ethanol + NADP+ <=> Acetaldehyde + NADPH + H+ (R00746, EC 1.1.1.2). Catalysed by alcohol dehydrogenase (NADP+): F504_4056, F504_4066.
